1224745.3.PATRIC.KEGGprot.bhi (csbl/cdifficile_diet_interactions): Pyrimidine metabolism
Organism: an organism or community that the file does not name
59 reactions and 53 genes.
The model file names no subsystems; reactions are grouped by the subsystem or pathway that their identifiers have in BiGG, VMH, KEGG or MetaCyc, so a group may be only a fragment of its pathway.
Identifiers like cdf:CD630_35920 are KEGG genes, often of other species, which seem to stand in for this genome's matching genes.

1. ODCase, EC 4.1.1.23
   Orotidylic acid + H+ -> UMP + CO2  (cytosol)
   Genes: cdf:CD630_35920

2. Ump Kinase, EC 2.7.4.14, 2.7.4.22, 2.7.4.4
   ATP + H+ + UMP <-> ADP + UDP  (cytosol)
   Genes: cdc:CD196_1736 or cdf:CD630_21380

3. Rxnqt-4150, EC 3.1.3.5
   H2O + UMP -> Phosphate + Uridine  (cytosol)
   Genes: paeh:H70357_07035 or cdf:CD630_25370 or cck:Ccar_23420 or orm:HTY61_18995 or caqu:CAQU_08040

4. Uridine:Phosphate Alpha-D-Ribosyltransferase, EC 2.4.2.2, 2.4.2.3
   Uridine + Phosphate <-> Uracil + Ribose 1-phosphate  (cytosol)
   Genes: cdf:CD630_16600 or pdc:CDIF630_01374

5. deoxyuridine:orthophosphate 2-deoxy-D-ribosyltransferase, EC 2.4.2.1, 2.4.2.23, 2.4.2.3
   Phosphate + Deoxyuridine <-> Uracil + deoxyribose-1-phosphate  (cytosol)
   Genes: pdc:CDIF630_01374 or cdc:CD196_1084 or ols:Olsu_1422

6. UMP diphosphorylase, EC 2.4.2.9
   Uracil + PRPP -> PPi + H+ + UMP  (cytosol)
   Genes: cdf:CD630_34790 or cdf:CD630_25950

7. ITP:uridine 5'-phosphotransferase, EC 2.7.1.48
   ITP + Uridine <-> H+ + IDP + UMP  (cytosol)
   Genes: cdc:CD196_0498

8. ITP:cytidine 5'-phosphotransferase, EC 2.7.1.48
   ITP + Cytidine <-> CMP + H+ + IDP  (cytosol)
   Genes: cdc:CD196_0498

9. dUTP:uridine 5'-phosphotransferase, EC 2.7.1.48
   Uridine + dUTP <-> dUDP + H+ + UMP  (cytosol)
   Genes: cdc:CD196_0498

10. dGTP:uridine 5'-phosphotransferase, EC 2.7.1.48
   dGTP + Uridine <-> dGDP + H+ + UMP  (cytosol)
   Genes: cdc:CD196_0498

11. GTP:uridine 5'-phosphotransferase, EC 2.7.1.48
   GTP + Uridine <-> GDP + H+ + UMP  (cytosol)
   Genes: cdc:CD196_0498

12. UTP:uridine 5'-phosphotransferase, EC 2.7.1.48
   UTP + Uridine <-> UDP + H+ + UMP  (cytosol)
   Genes: cdc:CD196_0498

13. dCTP:uridine 5'-phosphotransferase, EC 2.7.1.48
   Uridine + dCTP <-> H+ + UMP + dCDP  (cytosol)
   Genes: cdc:CD196_0498

14. dTTP:uridine 5'-phosphotransferase, EC 2.7.1.48
   Uridine + TTP <-> H+ + UMP + dTDP  (cytosol)
   Genes: cdc:CD196_0498

15. ATP:uridine 5'-phosphotransferase, EC 2.7.1.48
   ATP + Uridine <-> ADP + H+ + UMP  (cytosol)
   Genes: cdc:CD196_0498

16. dATP:uridine 5'-phosphotransferase, EC 2.7.1.48
   dATP + Uridine <-> H+ + UMP + dADP  (cytosol)
   Genes: cdc:CD196_0498

17. dATP:cytidine 5'-phosphotransferase, EC 2.7.1.48
   dATP + Cytidine <-> dADP + CMP + H+  (cytosol)
   Genes: cdc:CD196_0498

18. dTTP:cytidine 5'-phosphotransferase, EC 2.7.1.48
   TTP + Cytidine <-> CMP + H+ + dTDP  (cytosol)
   Genes: cdc:CD196_0498

19. Thymidylate Kinase, EC 2.7.4.12, 2.7.4.13, 2.7.4.9
   ATP + H+ + dTMP <-> ADP + dTDP  (cytosol)
   Genes: cdf:CD630_35500

20. Cytidylate Kinase, EC 2.7.4.14, 2.7.4.25
   ATP + H+ + dCMP <-> dCDP + ADP  (cytosol)
   Genes: cdc:CD196_1736

21. dCTP:cytidine 5'-phosphotransferase, EC 2.7.1.48
   dCTP + Cytidine <-> CMP + H+ + dCDP  (cytosol)
   Genes: cdc:CD196_0498

22. dGTP:cytidine 5'-phosphotransferase, EC 2.7.1.48
   dGTP + Cytidine <-> CMP + H+ + dGDP  (cytosol)
   Genes: cdc:CD196_0498

23. dUTP:cytidine 5'-phosphotransferase, EC 2.7.1.48
   dUTP + Cytidine <-> CMP + H+ + dUDP  (cytosol)
   Genes: cdc:CD196_0498

24. Thymidine:Phosphate Deoxy-Alpha-D-Ribosyltransferase, EC 2.4.2.2, 2.4.2.4
   Thymidine + Phosphate <-> deoxyribose-1-phosphate + Thymine  (cytosol)
   Genes: cdf:CD630_16600 or pdc:CDIF630_01374

25. 5-Methylcytosine aminohydrolase, EC 3.5.4.1
   5-Methylcytosine + H2O + H+ <-> Thymine + NH3  (cytosol)
   Genes: loki:Lokiarch_40350

26. Cytidine:orthophosphate alpha-D-ribosyltransferase, EC 2.4.2.2
   Cytosine + Ribose 1-phosphate -> Cytidine + Phosphate  (cytosol)
   Genes: cdf:CD630_16600 or pdc:CDIF630_01374

27. Cytidine Deaminase, EC 3.5.4.5
   H2O + H+ + Cytidine <-> NH3 + Uridine  (cytosol)
   Genes: cdc:CD196_0730 or cdf:CD630_24380

28. UTP:cytidine 5'-phosphotransferase, EC 2.7.1.48
   UTP + Cytidine <-> UDP + CMP + H+  (cytosol)
   Genes: cdc:CD196_0498

29. ATP:cytidine 5'-phosphotransferase, EC 2.7.1.-, 2.7.1.213, 2.7.1.48
   ATP + Cytidine <-> ADP + CMP + H+  (cytosol)
   Genes: cdc:CD196_0498

30. GTP:cytidine 5'-phosphotransferase, EC 2.7.1.-, 2.7.1.48
   GTP + Cytidine <-> GDP + CMP + H+  (cytosol)
   Genes: cdc:CD196_0498

31. Dcmp Aminohydrolase, EC 3.5.4.12
   dCMP + H2O + H+ <-> dUMP + NH3  (cytosol)
   Genes: cdf:CD630_34770 or cdf:CD630_18990

32. 5'-Nucleotidase (Dump), EC 3.1.3.5
   H2O + dUMP -> Phosphate + Deoxyuridine  (cytosol)
   Genes: paeh:H70357_07035 or cdf:CD630_25370 or cck:Ccar_23420 or orm:HTY61_18995 or caqu:CAQU_08040

33. Deoxycytidine aminohydrolase, EC 3.5.4.14, 3.5.4.5
   Deoxycytidine + H2O + H+ <-> Deoxyuridine + NH3  (cytosol)
   Genes: cdc:CD196_0730 or cdf:CD630_24380

34. ATP:deoxyuridine 5'-phosphotransferase, EC 2.7.1.21
   ATP + Deoxyuridine <-> ADP + H+ + dUMP  (cytosol)

35. 5,10-Methylenetetrahydrofolate:dUMP C-methyltransferase, EC 2.1.1.45
   5-10-Methylenetetrahydrofolate + dUMP -> dTMP + Dihydrofolate  (cytosol)

36. 5'-nucleotidase (dTMP), EC 3.1.3.35, 3.1.3.5
   dTMP + H2O -> Phosphate + Thymidine  (cytosol)
   Genes: paeh:H70357_07035 or cdf:CD630_25370 or cck:Ccar_23420 or orm:HTY61_18995 or caqu:CAQU_08040

37. Cytidylate Kinase, EC 2.7.4.14, 2.7.4.25
   CMP + ATP + H+ <-> CDP + ADP  (cytosol)
   Genes: cdc:CD196_1736

38. Thioredoxin Reductase (Nadph), EC 1.6.4.5, 1.8.1.9
   trdox + NADPH + H+ <-> trdrd + NADP  (cytosol)
   Genes: mkr:MKOR_10210 or chy:CHY_0560 or pdc:CDIF630_01876 or cdf:CD630_21170 or cdf:CD630_23560 or mcht:MCHIJ_41150

39. Dihydroorotase, EC 3.5.2.3
   N-Carbamoyl-L-aspartate + H+ <-> H2O + S-Dihydroorotate  (cytosol)
   Genes: cdc:CD196_3456 or ful:C4N20_09200 or cdc:CD196_1398

40. (S)-Dihydroorotate:Nad+ Oxidoreductase, EC 1.3.1.14, 1.3.3.2
   S-Dihydroorotate + NAD <-> Orotate + NADH + H+  (cytosol)
   Genes: abi:Aboo_0832 or tsu:Tresu_2513 or roc:HF520_15120 or cdf:CD630_01860

41. OPRT, EC 2.4.2.10
   PPi + H+ + Orotidylic acid <-> PRPP + Orotate  (cytosol)
   Genes: cdf:CD630_01870

42. Dihydroorotate Dehydrogenase (Ambiguous), EC 1.3.3.1, 1.3.98.1
   O2 + S-Dihydroorotate -> H2O2 + Orotate  (cytosol)
   Genes: cdc:CD196_1941

43. Dutp Pyrophosphatase, EC 3.6.1.19, 3.6.1.23
   dUTP + H2O -> PPi + 2 H+ + dUMP  (cytosol)
   Genes: cdf:CD630_24030 or cst:CLOST_0588 or ntr:B0W44_04475 or fat:DVK85_12320

44. Cytosine aminohydrolase, EC 3.5.4.1
   H2O + H+ + Cytosine -> NH3 + Uracil  (cytosol)
   Genes: loki:Lokiarch_40350

45. 5'-Nucleotidase (Dcmp), EC 3.1.3.-, 3.1.3.5
   H2O + dCMP -> Phosphate + Deoxycytidine  (cytosol)
   Genes: paeh:H70357_07035 or cdf:CD630_25370 or cck:Ccar_23420 or orm:HTY61_18995 or caqu:CAQU_08040

46. Cytidine-5'-Monophosphate Phosphohydrolase, EC 3.1.3.5, 3.1.3.91
   H2O + CMP -> Phosphate + Cytidine  (cytosol)
   Genes: paeh:H70357_07035 or cdf:CD630_25370 or cck:Ccar_23420 or orm:HTY61_18995 or caqu:CAQU_08040

47. Dihydropyrimidinase, EC 3.5.2.2
   Hydrouracil + H2O <-> H+ + 3-Ureidopropanoate  (cytosol)
   Genes: cdf:CD630_31780 or cdf:CD630_20830

48. Beta-ureidopropionase, EC 3.5.1.6
   3-Ureidopropanoate + H2O + 2 H+ -> beta-Alanine + CO2 + NH3  (cytosol)
   Genes: rge:RGE_10000

49. 5,6-Dihydrothymine amidohydrolase, EC 3.5.2.2
   Dihydrothymine + H2O <-> 3-Ureidoisobutyrate + H+  (cytosol)
   Genes: cdf:CD630_31780 or cdf:CD630_20830

50. 3-Ureidoisobutyrate amidohydrolase, EC 3.5.1.6
   3-Ureidoisobutyrate + H2O + 2 H+ -> L-3-Amino-isobutyrate + CO2 + NH3  (cytosol)
   Genes: rge:RGE_10000

51. CARBPSYN-RXN, EC 6.3.5.5
   H2O + 2 ATP + L-Glutamine + H2CO3 -> 2 ADP + Phosphate + L-Glutamate + 2 H+ + Carbamoylphosphate  (cytosol)
   Genes: cdf:CD630_35910 or haxi:HAALTHF_04080n or cdf:CD630_35890 or cdf:CD630_35880 or cdc:CD196_3382

52. 3-Hydroxypropionate:Nadp+ Oxidoreductase, EC 1.1.1.-, 1.1.1.298
   Hydracrylic acid + NADP <-> NADPH + H+ + 3-Oxopropanoate  (cytosol)
   Genes: ccun:CCUN_0826

53. P1,P4-Bis(5'-Uridyl)-Tetraphosphate Uridylohydrolase, EC 3.6.1.17
   UppppU + H2O -> UTP + H+ + UMP  (cytosol)
   Genes: tth:TT_C1859

54. CTP synthase, EC 6.3.4.2
   H2O + ATP + L-Glutamine + UTP -> ADP + Phosphate + L-Glutamate + CTP + 2 H+  (cytosol)
   Genes: hhm:BN341_18130

55. Utp:Ammonia Ligase (Adp-Forming), EC 6.3.4.2
   ATP + NH3 + UTP -> ADP + Phosphate + CTP + 2 H+  (cytosol)
   Genes: hhm:BN341_18130

56. 2',3'-Cyclic UMP 3'-nucleotidohydrolase, EC 3.1.4.16
   2',3'-Cyclic UMP + H2O <-> 3'-UMP + H+  (cytosol)
   Genes: psor:RSJ16_04585 or psor:RSJ16_04590 or cck:Ccar_23420

57. 3'-nucleotidase (3'-UMP), EC 3.1.3.6
   H2O + 3'-UMP -> Phosphate + Uridine  (cytosol)
   Genes: psor:RSJ16_04585 or psor:RSJ16_04590 or cck:Ccar_23420

58. 2',3'-Cyclic CMP 3'-nucleotidohydrolase, EC 3.1.4.16
   2',3'-Cyclic CMP + H2O <-> 3'-CMP + H+  (cytosol)
   Genes: psor:RSJ16_04585 or psor:RSJ16_04590 or cck:Ccar_23420

59. 3'-nucleotidase (3'-cMP), EC 3.1.3.6
   H2O + 3'-CMP -> Phosphate + Cytidine  (cytosol)
   Genes: psor:RSJ16_04585 or psor:RSJ16_04590 or cck:Ccar_23420

Genes: cdf:CD630_35920, cdf:CD630_34770, cdf:CD630_18990, cdc:CD196_1736, cdf:CD630_21380, mkr:MKOR_10210, chy:CHY_0560, pdc:CDIF630_01876, cdf:CD630_21170, cdf:CD630_23560, mcht:MCHIJ_41150, cdf:CD630_16600, pdc:CDIF630_01374, abi:Aboo_0832, tsu:Tresu_2513, roc:HF520_15120, cdf:CD630_01860, cdc:CD196_3456, ful:C4N20_09200, cdc:CD196_1398, cdf:CD630_24030, cst:CLOST_0588, ntr:B0W44_04475, fat:DVK85_12320, cdc:CD196_1941, rge:RGE_10000, cdc:CD196_0730, cdf:CD630_24380, loki:Lokiarch_40350, paeh:H70357_07035, cdf:CD630_25370, cck:Ccar_23420, orm:HTY61_18995, caqu:CAQU_08040, cdc:CD196_0498, cdf:CD630_35500, cdf:CD630_31780, cdf:CD630_20830, cdc:CD196_1084, ols:Olsu_1422, cdf:CD630_35910, haxi:HAALTHF_04080n, cdf:CD630_35890, cdf:CD630_35880, cdc:CD196_3382, cdf:CD630_34790, cdf:CD630_25950, ccun:CCUN_0826, hhm:BN341_18130, tth:TT_C1859, psor:RSJ16_04585, psor:RSJ16_04590, cdf:CD630_01870